target_model_Cluster16_t1pks_otherks_t2pks (kaist-sbml/gem): Carotenoid biosynthesis
Organism: an organism or community that the file does not name
3 reactions and 1 gene.

reaction | equation | compartment | EC | gene rule | PMID
prephytoene diphosphate:geranylgeranyl-diphosphate geranylgeranyltransferase | Diphosphate + all-trans-Phytoene ⇌ Prephytoene | cytoplasm | - | SAP1_RS05640 | -
geranylgeranyl-diphosphate:geranylgeranyl-diphosphate geranylgeranyltransferase | Diphosphate + Prephytoene ⇌ 2 Geranylgeranyl diphosphate | cytoplasm | - | SAP1_RS05640 | -
prephytoene diphosphate:geranylgeranyl-diphosphate geranylgeranyltransferase | Diphosphate + 15-cis-Phytoene ⇌ Prephytoene | cytoplasm | - | SAP1_RS05640 | -